One subsystem of gapfilled_cpd00006_c0 (C-CoMP-STC/GEM-mit1002), a genome-scale metabolic model of an organism or community that the file does not name: 23 reactions and 19 genes.
The model file names no subsystems; reactions are grouped by the subsystem or pathway that their identifiers have in BiGG, VMH, KEGG or MetaCyc, so a group may be only a fragment of its pathway.

1. (2S,3S)-3-hydroxy-2-methylbutanoyl-CoA:NAD+ oxidoreductase, EC 1.1.1.178, 1.1.1.35
   NAD + 2-methyl-3-hydroxy-butyryl-CoA <=> NADH + H+ + 2-Methylacetoacetyl-CoA  (cytosol)
   Genes: 1681 or 1248 or 555

2. acetyl-CoA:propanoyl-CoA 2-C-acetyltransferase, EC 2.3.1.16, 2.3.1.9
   Acetyl-CoA + Propionyl-CoA <=> CoA + 2-Methylacetoacetyl-CoA  (cytosol)
   Genes: 1682 or 554 or 1247

3. 2-methylpropanoyl-CoA:enzyme N6-(dihydrolipoyl)lysine S-(2-methylpropanoyl)transferase, EC 2.3.1.168
   Dihydrolipoamide + Isobutyryl-CoA <=> CoA + S-(2-Methylpropionyl)-dihydrolipoamide  (cytosol)
   Genes: 1935

4. rxn07431, EC 1.2.4.4
   Lipoamide + 2-Methyl-1-hydroxypropyl-TPP <=> TPP + S-(2-Methylpropionyl)-dihydrolipoamide  (cytosol)
   Genes: 1934 and 1933

5. rxn07434, EC 1.2.4.4
   TPP + H+ + 3MOP => CO2 + 2-Methyl-1-hydroxybutyl-TPP  (cytosol)
   Genes: 1934 and 1933

6. rxn07435, EC 1.2.4.4
   Lipoamide + 2-Methyl-1-hydroxybutyl-TPP <=> TPP + S-(2-Methylbutanoyl)-dihydrolipoamide-E  (cytosol)
   Genes: 1934 and 1933

7. rxn07433, EC 1.2.4.4
   Lipoamide + 3-Methyl-1-hydroxybutyl-TPP <=> TPP + S-(3-Methylbutanoyl)-dihydrolipoamide-E  (cytosol)
   Genes: 1934 and 1933

8. rxn07430, EC 1.2.4.4
   TPP + H+ + 3-Methyl-2-oxobutanoate => CO2 + 2-Methyl-1-hydroxypropyl-TPP  (cytosol)
   Genes: 1934 and 1933

9. rxn07432, EC 1.2.4.4
   TPP + H+ + 4MOP => CO2 + 3-Methyl-1-hydroxybutyl-TPP  (cytosol)
   Genes: 1934 and 1933

10. 3-methylbutanoyl-CoA:enzyme N6-(dihydrolipoyl)lysine S-(3-methylbutanoyl)transferase, EC 2.3.1.168
   Dihydrolipoamide + Isovaleryl-CoA <=> CoA + S-(3-Methylbutanoyl)-dihydrolipoamide-E  (cytosol)
   Genes: 1935

11. (S)-2-methylbutanoyl-CoA:enzyme N6-(dihydrolipoyl)lysine S-(2-methylbutanoyl)transferase, EC 2.3.1.168
   Dihydrolipoamide + 2-Methylbutyryl-CoA <=> CoA + S-(2-Methylbutanoyl)-dihydrolipoamide-E  (cytosol)
   Genes: 1935

12. (S)-3-Hydroxy-3-methylglutaryl-CoA hydro-lyase (trans-3-methylglutaconyl-CoA-forming), EC 4.2.1.18
   HMG-CoA <=> H2O + 3-Methylglutaconyl-CoA  (cytosol)
   Genes: 1603

13. L-Isoleucine:2-oxoglutarate aminotransferase, EC 2.6.1.42
   2-Oxoglutarate + L-Isoleucine <=> L-Glutamate + 3MOP  (cytosol)
   Genes: 359

14. L-Valine:2-oxoglutarate aminotransferase, EC 2.6.1.42, 2.6.1.6
   2-Oxoglutarate + L-Valine <=> L-Glutamate + 3-Methyl-2-oxobutanoate  (cytosol)
   Genes: 359

15. L-Leucine:2-oxoglutarate aminotransferase, EC 2.6.1.42, 2.6.1.6, 2.6.1.67
   2-Oxoglutarate + L-Leucine <=> L-Glutamate + 4MOP  (cytosol)
   Genes: 359

16. L-leucine:NAD+ oxidoreductase(deaminating), EC 1.4.1.9
   H2O + NAD + L-Leucine <=> NADH + NH3 + H+ + 4MOP  (cytosol)
   Genes: 1120

17. L-Valine:NAD+ oxidoreductase(deaminating), EC 1.4.1.-, 1.4.1.23, 1.4.1.9
   H2O + NAD + L-Valine <=> NADH + NH3 + H+ + 3-Methyl-2-oxobutanoate  (cytosol)
   Genes: 1120

18. (S)-3-Hydroxyisobutyryl-CoA hydro-lyase, EC 4.2.1.17
   H2O + Methacrylyl-CoA <=> (S)-3-Hydroxyisobutyryl-CoA  (cytosol)
   Genes: 1273 or 555 or 2174 or 1681 or 1248 or 2481

19. (S)-3-Hydroxyisobutyryl-CoA hydrolase, EC 3.1.2.4
   H2O + (S)-3-Hydroxyisobutyryl-CoA => CoA + H+ + 3-Hydroxyisobutyrate  (cytosol)
   Genes: 1900

20. (2S,3S)-3-Hydroxy-2-methylbutanoyl-CoA hydro-liase, EC 4.2.1.17
   2-methyl-3-hydroxy-butyryl-CoA <=> H2O + Tiglyl-CoA  (cytosol)
   Genes: 1273 or 555 or 2174 or 1681 or 1248 or 2481

21. 3-Methylbutanoyl-CoA:(acceptor) 2,3-oxidoreductase, EC 1.3.8.4, 1.3.99.10, 1.3.99.3
   FADH2 + Dimethylacryloyl-CoA => FAD + H+ + Isovaleryl-CoA  (cytosol)
   Genes: 1605

22. 3-Methylcrotonoyl-CoA:carbon-dioxide ligase (ADP-forming), EC 6.4.1.4
   ATP + H2CO3 + Dimethylacryloyl-CoA => ADP + Phosphate + H+ + 3-Methylglutaconyl-CoA  (cytosol)
   Genes: 1604 or 1602

23. Propanoyl-CoA:carbon-dioxide ligase (ADP-forming), EC 6.4.1.3
   ATP + Propionyl-CoA + H2CO3 => ADP + Phosphate + H+ + D-methylmalonyl-CoA  (cytosol)

Subsystem: Valine, leucine and isoleucine degradation